One subsystem of gapfilled_cpd11462_c0 (C-CoMP-STC/GEM-mit1002), a genome-scale metabolic model of an organism or community that the file does not name: 11 reactions and 12 genes.
The model file names no subsystems; reactions are grouped by the subsystem or pathway that their identifiers have in BiGG, VMH, KEGG or MetaCyc, so a group may be only a fragment of its pathway.

reaction | equation | compartment | EC | gene rule | PMID
L-Tyrosine:2-oxoglutarate aminotransferase | 2-Oxoglutarate + L-Tyrosine <=> L-Glutamate + p-hydroxyphenylpyruvate | cytosol | 2.6.1.1, 2.6.1.5, 2.6.1.57 | 2548 or 2073 or 2183 | -
4-Hydroxyphenylpyruvate:oxygen oxidoreductase (hydroxylating,decarboxylating) | O2 + p-hydroxyphenylpyruvate => CO2 + Homogentisate | cytosol | 1.13.11.27 | 1490 | -
chorismate pyruvate-lyase (4-hydroxybenzoate-forming) | Chorismate => Pyruvate + 4-Hydroxybenzoate | cytosol | 4.1.3.40 | 64 | -
solanesyl-diphosphate:4-hydroxybenzoate nonaprenyltransferase | 4-Hydroxybenzoate + Solanesyl diphosphate => PPi + H+ + Nonaprenyl-4-hydroxybenzoate | cytosol | 2.5.1.39 | 65 | -
all-trans-octaprenyl-diphosphate:4-hydroxybenzoate 3-octaprenyltransferase | 4-Hydroxybenzoate + Farnesylfarnesylgeraniol => PPi + H+ + 3-Octaprenyl-4-hydroxybenzoate | cytosol | 2.5.1.-, 2.5.1.39 | 65 | -
3-octaprenyl-4-hydroxybenzoate carboxy-lyase | H+ + 3-Octaprenyl-4-hydroxybenzoate => CO2 + 2-Octaprenylphenol | cytosol | 4.1.1.- | 3497 | -
rxn03394 | NADPH + O2 + H+ + 2-Octaprenylphenol => H2O + NADP + 2-Octaprenyl-6-hydroxyphenol | cytosol | 1.14.13.- | 2881 | -
S-adenosyl-L-methionine:3-(all-trans-octaprenyl)benzene-1,2-diol 2-O-methyltransferase | S-Adenosyl-L-methionine + 2-Octaprenyl-6-hydroxyphenol <=> S-Adenosyl-homocysteine + H+ + 2-Octaprenyl-6-methoxyphenol | cytosol | 2.1.1.222 | 3656 or 2109 or 3656 or 2109 | -
3-demethylubiquinone-9 3-o-methyltransferase | S-Adenosyl-L-methionine + 2-Octaprenyl-3-methyl-5-hydroxy-6-methoxy-1,4-benzoquinone <=> S-Adenosyl-homocysteine + H+ + Ubiquinone-8 | cytosol | 2.1.1.64 | 3656 or 2109 or 3656 or 2109 | -
rxn03396 | NADPH + O2 + 2-Octaprenyl-6-methoxyphenol => H2O + NADP + H+ + 2-Octaprenyl-6-methoxy-1,4-benzoquinone | cytosol | 1.14.13.- | 2882 | -
2-Octaprenyl-3-methyl-6-methoxy-1,4-benzoquinone ,NADPH2:oxygen oxidoreductase | NADPH + O2 + H+ + 2-Octaprenyl-3-methyl-6-methoxy-1,4-benzoquinone => H2O + NADP + 2-Octaprenyl-3-methyl-5-hydroxy-6-methoxy-1,4-benzoquinone | cytosol | 1.14.13.- | 1428 | -

Subsystem: Ubiquinone and other terpenoid-quinone biosynthesis